# Cardiolipin Biosynthesis CL(20:2(11Z,14Z)/18:2(9Z,12Z)/22:5(4Z,7Z,10Z,13Z,16Z)/18:4(6Z,9Z,12Z,15Z)) (SMP0324585)

Organism: Mus musculus
Category: Metabolite Pathway / Metabolic

## Summary
Cardiolipin (CL) is an important component of the inner mitochondrial membrane where it constitutes about 20% of the total lipid composition. It is essential for the optimal function of numerous enzymes that are involved in mitochondrial energy metabolism (Wikipedia). Cardiolipin biosynthesis occurs mainly in the mitochondria, but there also exists an alternative synthesis route for CDP-diacylglycerol that takes place in the endoplasmic reticulum. This second route may supplement this pathway. All membrane-localized enzymes are coloured dark green in the image. First, dihydroxyacetone phosphate (or glycerone phosphate) from glycolysis is used by the cytosolic enzyme glycerol-3-phosphate dehydrogenase [NAD(+)] to synthesize sn-glycerol 3-phosphate. Second, the mitochondrial outer membrane enzyme glycerol-3-phosphate acyltransferase esterifies an acyl-group to the sn-1 position of sn-glycerol 3-phosphate to form 1-acyl-sn-glycerol 3-phosphate (lysophosphatidic acid or LPA). Third, the enzyme 1-acyl-sn-glycerol-3-phosphate acyltransferase converts LPA into phosphatidic acid (PA or 1,2-diacyl-sn-glycerol 3-phosphate) by esterifying an acyl-group to the sn-2 position of the glycerol backbone. PA is then transferred to the inner mitochondrial membrane to continue cardiolipin synthesis. Fourth, magnesium-dependent phosphatidate cytidylyltransferase catalyzes the conversion of PA into CDP-diacylglycerol. Fifth, CDP-diacylglycerol--glycerol-3-phosphate 3-phosphatidyltransferase synthesizes phosphatidylglycerophosphate (PGP). Sixth, phosphatidylglycerophosphatase and protein-tyrosine phosphatase dephosphorylates PGP to form phosphatidylglycerol (PG). Last, cardiolipin synthase catalyzes the synthesis of cardiolipin by transferring a phosphatidyl group from a second CDP-diacylglycerol to PG. It requires a divalent metal cation cofactor.

## Proteins
Glycerol-3-phosphate dehydrogenase [NAD(+)], cytoplasmic (Gpd1, P13707); Glycerol-3-phosphate dehydrogenase [NAD(+)], cytoplasmic (Gpd1, Q5DTS5); 1-Acyl-sn-glycerol-3-phosphate acyltransferase epsilon (Agpat5, Q9D1E8); 1-acyl-sn-glycerol-3-phosphate acyltransferase epsilon (Agpat5, Q8CGN6); Phosphatidate cytidylyltransferase 2 (Cds2, Q99L43); Phosphatidate cytidylyltransferase 2 (Cds2, Q6NSU1); CDP-diacylglycerol--glycerol-3-phosphate 3-phosphatidyltransferase, mitochondrial (Pgs1, Q8BHF7); CDP-diacylglycerol--glycerol-3-phosphate 3-phosphatidyltransferase, mitochondrial (Pgs1, Q8R4R7); Phosphatidylglycerophosphatase and protein-tyrosine phosphatase 1 (Ptpmt1, Q66GT5); Phosphatidylglycerophosphatase and protein-tyrosine phosphatase 1 (Ptpmt1, Q9D622); Glycerol-3-phosphate acyltransferase; Cardiolipin synthase

## Genes in the diagram
Gpam, Crls1

## Metabolites
CDP-DG(20:2(11Z,14Z)/18:2(9Z,12Z)); Coenzyme A; Cytidine monophosphate; Cytidine triphosphate; Dihydroxyacetone phosphate; Eicosadienoyl-CoA; Glycerol 3-phosphate; Hydrogen Ion; Linoleoyl-CoA; LysoPA(20:2(11Z,14Z)/0:0); NAD; NADH; PA(20:2(11Z,14Z)/18:2(9Z,12Z)); PG(16:0/16:0); PGP(20:2(11Z,14Z)/18:2(9Z,12Z)); Phosphate; Pyrophosphate; Water

## Reactions among these elements
1. Dihydroxyacetone phosphate + NADH => Glycerol 3-phosphate + NAD; catalysed by Glycerol-3-phosphate dehydrogenase [NAD(+)], cytoplasmic (Gpd1)
2. Eicosadienoyl-CoA + Glycerol 3-phosphate => Coenzyme A + LysoPA(20:2(11Z,14Z)/0:0); catalysed by Glycerol-3-phosphate acyltransferase (Gpam)
3. LysoPA(20:2(11Z,14Z)/0:0) + Linoleoyl-CoA => PA(20:2(11Z,14Z)/18:2(9Z,12Z)) + Coenzyme A; catalysed by 1-Acyl-sn-glycerol-3-phosphate acyltransferase epsilon (Agpat5)
4. Cytidine triphosphate + PA(20:2(11Z,14Z)/18:2(9Z,12Z)) => Pyrophosphate + CDP-DG(20:2(11Z,14Z)/18:2(9Z,12Z)); catalysed by Phosphatidate cytidylyltransferase 2 (Cds2)
5. CDP-DG(20:2(11Z,14Z)/18:2(9Z,12Z)) + Glycerol 3-phosphate => PGP(20:2(11Z,14Z)/18:2(9Z,12Z)) + Cytidine monophosphate; catalysed by CDP-diacylglycerol--glycerol-3-phosphate 3-phosphatidyltransferase, mitochondrial (Pgs1)

## References
PMID 3027100, PMID 3755721, PMID 3015943, PMID 1721057, PMID 16682971, PMID 16141072